Biosynthesis of secondary metabolites - Mumia qirimensis (part 2 of 2)
KEGG pathway mqr01110
Organism: Mumia qirimensis (Prokaryotes > Bacteria > Actinomycetota > Mumia)
Derived from the reference map by orthology, which does not show that the pathway is active here.
Only part of this genome's gene assignments is listed here.

Further reactions
- trans,trans-Farnesyl diphosphate <=> di-trans,poly-cis-Undecaprenyl diphosphate. trans,trans-Farnesyl diphosphate + 8 Isopentenyl diphosphate <=> di-trans,poly-cis-Undecaprenyl diphosphate + 8 Diphosphate (R06447, EC 2.5.1.31). Catalysed by undecaprenyl diphosphate synthase: AB3M34_08285.
- Acetaldehyde <=> Acetate. Acetaldehyde + NAD+ + H2O <=> Acetate + NADH + H+ (R00710, EC 1.2.1.3). Catalysed by aldehyde dehydrogenase (NAD+): AB3M34_17885.
- Acetate <=> Acetyl-CoA. ATP + Acetate + CoA <=> AMP + Diphosphate + Acetyl-CoA (R00235, EC 6.2.1.1). Catalysed by acetyl-CoA synthetase: acs (AB3M34_01590).
- cis-beta-D-Glucosyl-2-hydroxycinnamate <=> cis-2-Hydroxycinnamate. cis-beta-D-Glucosyl-2-hydroxycinnamate + H2O <=> cis-2-Hydroxycinnamate + D-Glucose (R04998, EC 3.2.1.21). Catalysed by beta-glucosidase: AB3M34_20295; beta-glucosidase: AB3M34_20865.
- Malonyl-CoA <=> Dodecanoyl-[acyl-carrier protein]. Malonyl-CoA + Acetyl-CoA <=> Dodecanoyl-[acyl-carrier protein] (R11671). Catalysed by 3-oxoacyl-[acyl-carrier protein] reductase: AB3M34_02525, AB3M34_10310.
- L-Aspartate <=> Oxaloacetate. L-Aspartate + 2-Oxoglutarate <=> Oxaloacetate + L-Glutamate (R00355, EC 2.6.1.1). Catalysed by aspartate aminotransferase: AB3M34_15495.
- Pyruvate <=> Phosphoenolpyruvate. ATP + Pyruvate <=> ADP + Phosphoenolpyruvate (R00200, EC 2.7.1.40). Catalysed by pyruvate kinase: pyk (AB3M34_09375).
- Pyruvate <=> Acetyl-CoA. Pyruvate + CoA + NAD+ <=> Acetyl-CoA + CO2 + NADH + H+ (R00209, EC 1.2.1.104). Catalysed by pyruvate dehydrogenase E1 component: aceE (AB3M34_08535); dihydrolipoyl dehydrogenase: lpdA; pyruvate dehydrogenase E2 component (dihydrolipoyllysine-residue acetyltransferase): sucB (AB3M34_08755).
- Oxaloacetate <=> Phosphoenolpyruvate. GTP + Oxaloacetate <=> GDP + Phosphoenolpyruvate + CO2 (R00431, EC 4.1.1.32). Catalysed by phosphoenolpyruvate carboxykinase (GTP): AB3M34_01030.
- Oxaloacetate <=> Phosphoenolpyruvate. ITP + Oxaloacetate <=> IDP + Phosphoenolpyruvate + CO2 (R00726, EC 4.1.1.32). Catalysed by phosphoenolpyruvate carboxykinase (GTP): AB3M34_01030.
- Sinapyl alcohol <=> Syringyl lignin (R03919, EC 1.11.1.21). Catalysed by catalase-peroxidase: katG (AB3M34_00375).
- L-Tyrosine <=> 3-(4-Hydroxyphenyl)pyruvate. L-Tyrosine + 2-Oxoglutarate <=> 3-(4-Hydroxyphenyl)pyruvate + L-Glutamate (R00734, EC 2.6.1.1). Catalysed by aspartate aminotransferase: AB3M34_15495.
- Coniferyl alcohol <=> Guaiacyl lignin (R02596, EC 1.11.1.21). Catalysed by catalase-peroxidase: katG.
- 4-Coumaryl alcohol <=> p-Hydroxyphenyl lignin (R04007, EC 1.11.1.21). Catalysed by catalase-peroxidase: katG.
- Dimethylallyl diphosphate <=> tRNA containing 6-isopentenyladenosine. Dimethylallyl diphosphate + tRNA adenine <=> Diphosphate + tRNA containing 6-isopentenyladenosine (R01122, EC 2.5.1.75). Catalysed by tRNA dimethylallyltransferase: miaA (AB3M34_13280).
- 6-Amino-6-deoxyfutalosine <=> Futalosine. 6-Amino-6-deoxyfutalosine + H2O <=> Futalosine + Ammonia (R10695, EC 3.5.4.40). Catalysed by aminodeoxyfutalosine deaminase: add (AB3M34_11340).
- 2-Oxoglutarate <=> Succinyl-CoA. 2-Oxoglutarate + CoA + NAD+ <=> Succinyl-CoA + CO2 + NADH + H+ (R08549, EC 1.2.1.105). Catalysed by dihydrolipoyl dehydrogenase: lpdA; multifunctional 2-oxoglutarate metabolism enzyme: AB3M34_07125.
- L-Glutamate <=> 2-Oxoglutarate. 2 L-Glutamate + NADP+ <=> L-Glutamine + 2-Oxoglutarate + NADPH + H+ (R00114, EC 1.4.1.13). Catalysed by glutamate synthase (NADPH) large chain: gltB (AB3M34_09365).
- L-Glutamate <=> L-Glutamyl 5-phosphate. ATP + L-Glutamate <=> ADP + L-Glutamyl 5-phosphate (R00239, EC 2.7.2.11). Catalysed by glutamate 5-kinase: proB (AB3M34_07705).
- N-Acetyl-L-glutamate <=> N-Acetyl-L-glutamate 5-phosphate. ATP + N-Acetyl-L-glutamate <=> ADP + N-Acetyl-L-glutamate 5-phosphate (R02649, EC 2.7.2.8). Catalysed by acetylglutamate kinase: argB (AB3M34_10425).
- Uroporphyrinogen I <=> Coproporphyrinogen I. Uroporphyrinogen I <=> Coproporphyrinogen I + 4 CO2 (R04972, EC 4.1.1.37). Catalysed by uroporphyrinogen decarboxylase: hemE.
- Coproporphyrinogen III <=> Coproporphyrin III. Coproporphyrinogen III + 3 Oxygen <=> Coproporphyrin III + 3 Hydrogen peroxide (R04178, EC 1.3.3.15). Catalysed by protoporphyrinogen/coproporphyrinogen III oxidase: hemG.
- Protoporphyrin <=> Magnesium protoporphyrin. ATP + Protoporphyrin + Magnesium cation + H2O <=> ADP + Orthophosphate + Magnesium protoporphyrin + 2 H+ (R03877, EC 6.6.1.1). Catalysed by magnesium chelatase subunit D: AB3M34_19905.
- 3-Phospho-D-glycerate <=> 3-Phospho-D-glyceroyl phosphate. ATP + 3-Phospho-D-glycerate <=> ADP + 3-Phospho-D-glyceroyl phosphate (R01512, EC 2.7.2.3). Catalysed by phosphoglycerate kinase: pgk (AB3M34_12160).
- 3-Phospho-D-glycerate <=> 3-Phosphonooxypyruvate. 3-Phospho-D-glycerate + NAD+ <=> 3-Phosphonooxypyruvate + NADH + H+ (R01513, EC 1.1.1.95). Catalysed by D-3-phosphoglycerate dehydrogenase / 2-oxoglutarate reductase: serA (AB3M34_21200).
- L-Serine <=> O-Phospho-L-serine. O-Phospho-L-serine + H2O <=> L-Serine + Orthophosphate (R00582, EC 3.1.3.3). Catalysed by phosphoserine phosphatase: serB (AB3M34_11820).
- O-Phospho-L-serine <=> 3-Phosphonooxypyruvate. O-Phospho-L-serine + 2-Oxoglutarate <=> 3-Phosphonooxypyruvate + L-Glutamate (R04173, EC 2.6.1.52). Catalysed by phosphoserine aminotransferase: serC (AB3M34_04870).
- 2-(2'-Methylthio)ethylmalic acid <=> 3-(2'-Methylthio)ethylmalic acid (R08620, EC 4.2.1.170). Catalysed by 3-isopropylmalate/(R)-2-methylmalate dehydratase large subunit: leuC.
- L-Homocysteine <=> L-Methionine. S-Methyl-L-methionine + L-Homocysteine <=> 2 L-Methionine (R11063, EC 2.1.1.10). Catalysed by homocysteine S-methyltransferase: mmuM (AB3M34_08260).
- 2-Phospho-D-glycerate <=> Phosphoenolpyruvate. 2-Phospho-D-glycerate <=> Phosphoenolpyruvate + H2O (R00658, EC 4.2.1.11). Catalysed by enolase 1/2/3: eno (AB3M34_05440).
- 2-Phospho-D-glycerate <=> 3-Phospho-D-glycerate (R01518, EC 5.4.2.11). Catalysed by 2,3-bisphosphoglycerate-dependent phosphoglycerate mutase: AB3M34_03210.
- Ammonia <=> L-Glutamine. L-Glutamine + H2O <=> L-Glutamate + Ammonia (R00256, EC 3.5.1.2, 6.3.5.5). Catalysed by carbamoyl-phosphate synthase large subunit: carB; carbamoyl-phosphate synthase small subunit: carA; phosphoribosylformylglycinamidine synthase subunit PurQ / glutaminase: purQ (AB3M34_02405).
- L-Proline <=> (S)-1-Pyrroline-5-carboxylate. L-Proline + NAD+ <=> (S)-1-Pyrroline-5-carboxylate + NADH + H+ (R01248, EC 1.5.1.2). Catalysed by pyrroline-5-carboxylate reductase: proC (AB3M34_19415).
- L-Proline <=> (S)-1-Pyrroline-5-carboxylate. L-Proline + NADP+ <=> (S)-1-Pyrroline-5-carboxylate + NADPH + H+ (R01251, EC 1.5.1.2). Catalysed by pyrroline-5-carboxylate reductase: proC.
- ATP + Glycerol <=> ADP + sn-Glycerol 3-phosphate (R00847, EC 2.7.1.30). Catalysed by glycerol kinase: glpK (AB3M34_15170).
- Links D-Glyceraldehyde and D-Glycerate. D-Glyceraldehyde + NAD+ + H2O <=> D-Glycerate + NADH + H+ (R01752, EC 1.2.1.3). Catalysed by aldehyde dehydrogenase (NAD+): AB3M34_17885.
- ADP <=> ATP. ATP + NDP <=> ADP + Nucleoside triphosphate (R00331, EC 2.7.4.6). Catalysed by nucleoside-diphosphate kinase: ndk (AB3M34_07585).
- N-Acetyl-L-glutamate 5-semialdehyde <=> N-Acetyl-L-glutamate 5-phosphate. N-Acetyl-L-glutamate 5-semialdehyde + Orthophosphate + NADP+ <=> N-Acetyl-L-glutamate 5-phosphate + NADPH + H+ (R03443, EC 1.2.1.38). Catalysed by N-acetyl-gamma-glutamyl-phosphate reductase: argC (AB3M34_10415).
- D-Ribulose 5-phosphate <=> D-Xylulose 5-phosphate (R01529, EC 5.1.3.1). Catalysed by ribulose-phosphate 3-epimerase: rpe (AB3M34_10315).
- D-Fructose 6-phosphate <=> D-Fructose 1,6-bisphosphate. ATP + D-Fructose 6-phosphate <=> ADP + D-Fructose 1,6-bisphosphate (R00756, EC 2.7.1.11). Catalysed by ATP-dependent phosphofructokinase / diphosphate-dependent phosphofructokinase: AB3M34_09025.
- D-Fructose 1,6-bisphosphate <=> Glycerone phosphate + D-Glyceraldehyde 3-phosphate (R01068, EC 4.1.2.13). Catalysed by fructose-bisphosphate aldolase, class II: fbaA (AB3M34_02280).
- D-Glyceraldehyde 3-phosphate <=> Glycerone phosphate (R01015, EC 5.3.1.1). Catalysed by triosephosphate isomerase (TIM): tpiA (AB3M34_12155).
- D-Glyceraldehyde 3-phosphate <=> 3-Phospho-D-glyceroyl phosphate. D-Glyceraldehyde 3-phosphate + Orthophosphate + NAD+ <=> 3-Phospho-D-glyceroyl phosphate + NADH + H+ (R01061, EC 1.2.1.12). Catalysed by glyceraldehyde 3-phosphate dehydrogenase (phosphorylating): gap (AB3M34_12165).
- D-Glyceraldehyde 3-phosphate + Sedoheptulose 7-phosphate <=> D-Erythrose 4-phosphate + D-Fructose 6-phosphate. Sedoheptulose 7-phosphate + D-Glyceraldehyde 3-phosphate <=> D-Erythrose 4-phosphate + D-Fructose 6-phosphate (R08575, EC 2.2.1.2). Catalysed by transaldolase: tal (AB3M34_12120).
- D-Fructose 6-phosphate <=> D-Fructose 1,6-bisphosphate. D-Fructose 1,6-bisphosphate + H2O <=> D-Fructose 6-phosphate + Orthophosphate (R00762, EC 3.1.3.11). Catalysed by fructose-1,6-bisphosphatase II: glpX (AB3M34_05810).
- D-Fructose 6-phosphate <=> D-Fructose 1,6-bisphosphate. Diphosphate + D-Fructose 6-phosphate <=> Orthophosphate + D-Fructose 1,6-bisphosphate (R00764, EC 2.7.1.90). Catalysed by ATP-dependent phosphofructokinase / diphosphate-dependent phosphofructokinase: AB3M34_09025.
- 2-Oxoadipate <=> Glutaryl-CoA. 2-Oxoadipate + CoA + NAD+ <=> Glutaryl-CoA + CO2 + NADH + H+ (R01933, EC 1.2.1.-). Catalysed by dihydrolipoyl dehydrogenase: lpdA.
- Glutaryl-CoA <=> Crotonoyl-CoA. Glutaryl-CoA + Electron-transferring flavoprotein <=> Crotonoyl-CoA + Reduced electron-transferring flavoprotein + CO2 (R02488, EC 1.3.8.6). Catalysed by glutaryl-CoA dehydrogenase: AB3M34_00680.
- Indole <=> L-Tryptophan. L-Serine + Indole <=> L-Tryptophan + H2O (R00674, EC 4.2.1.20). Catalysed by tryptophan synthase alpha chain: trpA; tryptophan synthase beta chain: trpB; tryptophan synthase beta chain: AB3M34_07765.
- L-Arginine <=> Urea + L-Ornithine. L-Arginine + H2O <=> L-Ornithine + Urea (R00551, EC 3.5.3.1). Catalysed by arginase: AB3M34_00920.
- L-Arginine <=> L-Citrulline. L-Arginine + H2O <=> L-Citrulline + Ammonia (R00552, EC 3.5.3.6). Catalysed by arginine deiminase: arcA (AB3M34_13520).
- L-Arginine <=> Agmatine. L-Arginine <=> Agmatine + CO2 (R00566, EC 4.1.1.19). Catalysed by arginine decarboxylase: AB3M34_02715.
- Propanoyl-CoA <=> (S)-Methylmalonyl-CoA. ATP + Propanoyl-CoA + HCO3- <=> ADP + Orthophosphate + (S)-Methylmalonyl-CoA (R01859, EC 6.4.1.3). Catalysed by acyl-CoA carboxylase epsilon subunit: AB3M34_17715.
- Isocitrate <=> Oxalosuccinate. Isocitrate + NADP+ <=> Oxalosuccinate + NADPH + H+ (R01899, EC 1.1.1.42). Catalysed by isocitrate dehydrogenase: AB3M34_13985.
- Oxalosuccinate <=> 2-Oxoglutarate. Oxalosuccinate <=> 2-Oxoglutarate + CO2 (R00268, EC 1.1.1.42). Catalysed by isocitrate dehydrogenase: AB3M34_13985.
- (S)-Malate <=> Fumarate. (S)-Malate <=> Fumarate + H2O (R01082, EC 4.2.1.2). Catalysed by fumarate hydratase, class II: AB3M34_05785.
- D-Glucose 1-phosphate <=> alpha-D-Glucose 6-phosphate (R00959, EC 5.4.2.2). Catalysed by phosphoglucomutase: pgm (AB3M34_19780).
- alpha-D-Glucose 6-phosphate <=> beta-D-Glucose 6-phosphate (R02739, EC 5.3.1.9). Catalysed by glucose-6-phosphate isomerase: AB3M34_12125.
- beta-D-Glucose 6-phosphate <=> D-Glucono-1,5-lactone 6-phosphate. beta-D-Glucose 6-phosphate + NADP+ <=> D-Glucono-1,5-lactone 6-phosphate + NADPH + H+ (R02736, EC 1.1.1.363, 1.1.1.49). Catalysed by glucose-6-phosphate 1-dehydrogenase: zwf (AB3M34_12130), zwf (AB3M34_18165).
- D-Glucono-1,5-lactone 6-phosphate <=> 6-Phospho-D-gluconate. D-Glucono-1,5-lactone 6-phosphate + H2O <=> 6-Phospho-D-gluconate (R02035, EC 3.1.1.31). Catalysed by 6-phosphogluconolactonase: pgl (AB3M34_12140).
- 6-Phospho-D-gluconate <=> D-Ribulose 5-phosphate. 6-Phospho-D-gluconate + NADP+ <=> D-Ribulose 5-phosphate + CO2 + NADPH + H+ (R01528, EC 1.1.1.44). Catalysed by 6-phosphogluconate dehydrogenase: gnd (AB3M34_00015), gndA (AB3M34_06990).
- 6-Phospho-D-gluconate <=> D-Ribulose 5-phosphate. 6-Phospho-D-gluconate + NAD+ <=> D-Ribulose 5-phosphate + CO2 + NADH + H+ (R10221, EC 1.1.1.343). Catalysed by 6-phosphogluconate dehydrogenase: gnd, gndA.
- beta-D-Glucose 6-phosphate <=> D-Glucono-1,5-lactone 6-phosphate. beta-D-Glucose 6-phosphate + NAD+ <=> D-Glucono-1,5-lactone 6-phosphate + NADH + H+ (R10907, EC 1.1.1.363). Catalysed by glucose-6-phosphate 1-dehydrogenase: zwf.
- alpha-D-Glucose 6-phosphate <=> beta-D-Fructose 6-phosphate (R02740, EC 5.3.1.9). Catalysed by glucose-6-phosphate isomerase: AB3M34_12125.
- alpha-D-Glucose 6-phosphate <=> D-Fructose 6-phosphate (R13199, EC 5.3.1.9). Catalysed by glucose-6-phosphate isomerase: AB3M34_12125.
- D-Glucose 1-phosphate <=> D-Glucose 6-phosphate (R08639, EC 5.4.2.2). Catalysed by phosphoglucomutase: pgm.
- D-Glucose 6-phosphate <=> D-Glucose. ATP + D-Glucose <=> ADP + D-Glucose 6-phosphate (R00299, EC 2.7.1.2). Catalysed by glucokinase: AB3M34_08930.
- D-Glucose 6-phosphate <=> D-Fructose 6-phosphate (R00771, EC 5.3.1.9). Catalysed by glucose-6-phosphate isomerase: AB3M34_12125.
- Starch <=> Maltose + Dextrin. Starch <=> Dextrin + Maltose (R02112, EC 3.2.1.1). Catalysed by maltose alpha-D-glucosyltransferase / alpha-amylase: treS (AB3M34_14980).
- Maltodextrin <=> Maltose. Maltodextrin + H2O <=> Maltose (R11262, EC 3.2.1.1). Catalysed by maltose alpha-D-glucosyltransferase / alpha-amylase: treS.
- O-Succinyl-L-homoserine <=> Succinate + L-Cystathionine. O-Succinyl-L-homoserine + L-Cysteine <=> L-Cystathionine + Succinate (R03260, EC 2.5.1.48). Catalysed by cystathionine gamma-synthase: AB3M34_05650.
- Succinate <=> Succinyl-CoA. ATP + Succinate + CoA <=> ADP + Orthophosphate + Succinyl-CoA (R00405, EC 6.2.1.5). Catalysed by succinyl-CoA synthetase alpha subunit: sucD (AB3M34_18120); succinyl-CoA synthetase beta subunit: sucC (AB3M34_18125).
- Penicillin <=> 6-Aminopenicillanate. Penicillin + H2O <=> Carboxylate + 6-Aminopenicillanate (R02170, EC 3.5.1.11). Catalysed by penicillin G amidase: AB3M34_10850.
- IMP <=> 1-(5'-Phosphoribosyl)-5-formamido-4-imidazolecarboxamide. IMP + H2O <=> 1-(5'-Phosphoribosyl)-5-formamido-4-imidazolecarboxamide (R01127, EC 3.5.4.10). Catalysed by phosphoribosylaminoimidazolecarboxamide formyltransferase / IMP cyclohydrolase: purH (AB3M34_18100).
- Xanthosine 5'-phosphate <=> Xanthine. Xanthosine 5'-phosphate + Diphosphate <=> Xanthine + 5-Phospho-alpha-D-ribose 1-diphosphate (R02142, EC 2.4.2.8). Catalysed by hypoxanthine phosphoribosyltransferase: hpt (AB3M34_19745).
- Xanthosine 5'-phosphate <=> Xanthosine. Xanthosine 5'-phosphate + H2O <=> Xanthosine + Orthophosphate (R02719, EC 3.1.3.5). Catalysed by 5'-nucleotidase: AB3M34_00265.
- Xanthosine <=> Xanthine. Xanthosine + Orthophosphate <=> Xanthine + alpha-D-Ribose 1-phosphate (R02297, EC 2.4.2.1). Catalysed by purine-nucleoside phosphorylase: AB3M34_00300.
- Sulfate <=> Adenylyl sulfate. ATP + Sulfate <=> Diphosphate + Adenylyl sulfate (R00529, EC 2.7.7.4). Catalysed by sulfate adenylyltransferase subunit 1: AB3M34_03125; sulfate adenylyltransferase subunit 2: cysD (AB3M34_03130); sulfate adenylyltransferase: cysC (AB3M34_03145).
- (S)-Lactate <=> Pyruvate. (S)-Lactate + NAD+ <=> Pyruvate + NADH + H+ (R00703, EC 1.1.1.27). Catalysed by L-lactate dehydrogenase: AB3M34_16975.
- 5-Phosphoribosylamine <=> 5-Phospho-alpha-D-ribose 1-diphosphate. 5-Phosphoribosylamine + Diphosphate + L-Glutamate <=> L-Glutamine + 5-Phospho-alpha-D-ribose 1-diphosphate + H2O (R01072, EC 2.4.2.14). Catalysed by amidophosphoribosyltransferase: purF (AB3M34_02595).
- alpha-D-Glucose <=> beta-D-Glucose (R01602, EC 5.1.3.3). Catalysed by aldose 1-epimerase: AB3M34_00630.
- beta-D-Glucose <=> beta-D-Glucose 6-phosphate. ATP + beta-D-Glucose <=> ADP + beta-D-Glucose 6-phosphate (R01600, EC 2.7.1.2). Catalysed by glucokinase: AB3M34_08930.
- beta-D-Glucose <=> beta-D-Glucose 6-phosphate. Polyphosphate + beta-D-Glucose <=> Polyphosphate + beta-D-Glucose 6-phosphate (R02187, EC 2.7.1.63). Catalysed by polyphosphate glucokinase: ppgK (AB3M34_02170).
- alpha-D-Glucose <=> alpha-D-Glucose 6-phosphate. ATP + alpha-D-Glucose <=> ADP + alpha-D-Glucose 6-phosphate (R01786, EC 2.7.1.2). Catalysed by glucokinase: AB3M34_08930.
- alpha-D-Glucose <=> alpha-D-Glucose 6-phosphate. Polyphosphate + alpha-D-Glucose <=> Polyphosphate + alpha-D-Glucose 6-phosphate (R02189, EC 2.7.1.63). Catalysed by polyphosphate glucokinase: ppgK.
- Prunasin <=> Mandelonitrile. Prunasin + H2O <=> Mandelonitrile + D-Glucose (R02558, EC 3.2.1.21). Catalysed by beta-glucosidase: AB3M34_20295; beta-glucosidase: AB3M34_20865.
- Prunasin <=> Amygdalin. Prunasin + D-Glucose <=> Amygdalin + H2O (R02985, EC 3.2.1.21). Catalysed by beta-glucosidase: AB3M34_20295; beta-glucosidase: AB3M34_20865.
- (S)-3-Hydroxybutanoyl-CoA <=> Crotonoyl-CoA. (S)-3-Hydroxybutanoyl-CoA <=> Crotonoyl-CoA + H2O (R03026, EC 4.2.1.17). Catalysed by enoyl-CoA hydratase: AB3M34_14960.
- 5-Phosphoribosylamine <=> 5'-Phosphoribosylglycinamide. ATP + 5-Phosphoribosylamine + Glycine <=> ADP + Orthophosphate + 5'-Phosphoribosylglycinamide (R04144, EC 6.3.4.13). Catalysed by phosphoribosylamine---glycine ligase: purD (AB3M34_02320).
- 5'-Phosphoribosylglycinamide <=> 5'-Phosphoribosyl-N-formylglycinamide. 10-Formyltetrahydrofolate + 5'-Phosphoribosylglycinamide <=> Tetrahydrofolate + 5'-Phosphoribosyl-N-formylglycinamide (R04325, EC 2.1.2.2). Catalysed by phosphoribosylglycinamide formyltransferase 1: purN (AB3M34_18105).
- 5'-Phosphoribosyl-N-formylglycinamide <=> 2-(Formamido)-N1-(5'-phosphoribosyl)acetamidine. ATP + 5'-Phosphoribosyl-N-formylglycinamide + L-Glutamine + H2O <=> ADP + Orthophosphate + 2-(Formamido)-N1-(5'-phosphoribosyl)acetamidine + L-Glutamate (R04463, EC 6.3.5.3). Catalysed by phosphoribosylformylglycinamidine synthase subunit PurS: purS (AB3M34_02400); phosphoribosylformylglycinamidine synthase subunit PurQ / glutaminase: purQ; phosphoribosylformylglycinamidine synthase subunit PurL: purL (AB3M34_02455).
- 2-(Formamido)-N1-(5'-phosphoribosyl)acetamidine <=> Aminoimidazole ribotide. ATP + 2-(Formamido)-N1-(5'-phosphoribosyl)acetamidine <=> ADP + Orthophosphate + Aminoimidazole ribotide (R04208, EC 6.3.3.1). Catalysed by phosphoribosylformylglycinamidine cyclo-ligase: purM (AB3M34_02600).
- 5-Carboxyamino-1-(5-phospho-D-ribosyl)imidazole <=> 1-(5-Phospho-D-ribosyl)-5-amino-4-imidazolecarboxylate (R07405, EC 5.4.99.18). Catalysed by 5-(carboxyamino)imidazole ribonucleotide mutase: purE (AB3M34_17685).
- 1-(5'-Phosphoribosyl)-5-amino-4-(N-succinocarboxamide)-imidazole <=> 1-(5'-Phosphoribosyl)-5-amino-4-imidazolecarboxamide. 1-(5'-Phosphoribosyl)-5-amino-4-(N-succinocarboxamide)-imidazole <=> Fumarate + 1-(5'-Phosphoribosyl)-5-amino-4-imidazolecarboxamide (R04559, EC 4.3.2.2). Catalysed by adenylosuccinate lyase: purB (AB3M34_02335).
- 1-(5'-Phosphoribosyl)-5-amino-4-imidazolecarboxamide <=> 1-(5'-Phosphoribosyl)-5-formamido-4-imidazolecarboxamide. 10-Formyltetrahydrofolate + 1-(5'-Phosphoribosyl)-5-amino-4-imidazolecarboxamide <=> Tetrahydrofolate + 1-(5'-Phosphoribosyl)-5-formamido-4-imidazolecarboxamide (R04560, EC 2.1.2.3). Catalysed by phosphoribosylaminoimidazolecarboxamide formyltransferase / IMP cyclohydrolase: purH.
- (2S,3S)-3-Hydroxy-2-methylbutanoyl-CoA <=> 2-Methylbut-2-enoyl-CoA. (2S,3S)-3-Hydroxy-2-methylbutanoyl-CoA <=> 2-Methylbut-2-enoyl-CoA + H2O (R04204, EC 4.2.1.17). Catalysed by enoyl-CoA hydratase: AB3M34_14960.
- Butanoyl-CoA <=> Crotonoyl-CoA. Butanoyl-CoA + NADP+ <=> Crotonoyl-CoA + NADPH + H+ (R09738, EC 1.3.1.86). Catalysed by crotonyl-CoA reductase: ccrA (AB3M34_07410).
- Very-long-chain acyl-CoA <=> Very-long-chain alpha-carboxyacyl-CoA. ATP + Very-long-chain acyl-CoA + HCO3- <=> ADP + Orthophosphate + Very-long-chain alpha-carboxyacyl-CoA (R13256, EC 6.4.1.-). Catalysed by acyl-CoA carboxylase epsilon subunit: AB3M34_17715.
- Sucrose <=> D-Fructose. Sucrose + H2O <=> D-Fructose + D-Glucose (R00801, EC 3.2.1.20). Catalysed by alpha-glucosidase: AB3M34_04960.
- alpha,alpha'-Trehalose 6-phosphate <=> alpha,alpha-Trehalose. alpha,alpha'-Trehalose 6-phosphate + H2O <=> alpha,alpha-Trehalose + Orthophosphate (R02778, EC 3.1.3.12). Catalysed by trehalose 6-phosphate phosphatase: otsB (AB3M34_04575).
- (S)-3-Methyl-2-oxopentanoic acid + Enzyme N6-(lipoyl)lysine <=> [Dihydrolipoyllysine-residue (2-methylpropanoyl)transferase] S-(2-methylbutanoyl)dihydrolipoyllysine + CO2 (R04225, EC 1.2.4.4). Catalysed by 2-oxoisovalerate dehydrogenase E1 component subunit alpha: pdhA (AB3M34_20560); 2-oxoisovalerate dehydrogenase E1 component subunit beta: AB3M34_20555.
- Enzyme N6-(dihydrolipoyl)lysine + NAD+ <=> Enzyme N6-(lipoyl)lysine + NADH + H+ (R07618, EC 1.8.1.4). Catalysed by dihydrolipoyl dehydrogenase: lpdA.

Modules complete in this genome
- Valine/isoleucine biosynthesis, pyruvate => valine / 2-oxobutanoate => isoleucine (M00019)
- Histidine biosynthesis, PRPP => histidine (M00026)
- Pantothenate biosynthesis, valine/L-aspartate => pantothenate (M00119)
- Leucine biosynthesis, 2-oxoisovalerate => 2-oxoisocaproate (M00432)
- dTDP-L-Rha biosynthesis, Glc-1P => dTDP-L-Rha (M00793)
- Ornithine-ammonia cycle (M00978)
